EMBL GEMs Corynebacterium coyleae DSM 44184: genome-scale metabolic model of Corynebacterium coyleae DSM 44184
Built automatically with CarveMe from the RefSeq genome (Machado et al. 2018, PMID 30192979).

The model has 1052 reactions, 789 metabolites and 486 genes. Metabolites by compartment: cytosol 579, extracellular space 106, periplasm 104.
The model file names no subsystems; reactions are grouped by the subsystem or pathway that their identifiers have in BiGG, VMH, KEGG or MetaCyc, so a group may be only a fragment of its pathway.

Subsystems (reactions, genes):
- Exchange and demand reactions: 106, 0
- Cofactor and Prosthetic Group Biosynthesis: 96, 80
- Transport, Inner Membrane: 84, 41
- Transport: 61, 51
- Nucleotide Salvage Pathway: 56, 33
- Cell Envelope Biosynthesis: 54, 30
- Alternate Carbon Metabolism: 53, 28
- Glycerophospholipid metabolism: 44, 7
- Inorganic Ion Transport and Metabolism: 34, 9
- Transport, extracellular: 33, 22
- Transport, Outer Membrane Porin: 32, 0
- Membrane Lipid Metabolism: 31, 1
- Arginine and proline metabolism: 22, 17
- Glycolysis / Gluconeogenesis: 22, 24
- Purine and Pyrimidine Biosynthesis: 20, 19
- Tyrosine, Tryptophan, and Phenylalanine Metabolism: 19, 15
- Folate Metabolism: 16, 10
- Methionine Metabolism: 15, 11
- Lipopolysaccharide Biosynthesis / Recycling: 15, 1
- Valine, leucine, and isoleucine metabolism: 14, 10
- Threonine and Lysine Metabolism: 12, 13
- Histidine metabolism: 12, 8
- Oxidative Phosphorylation: 12, 16
- Glycine and Serine Metabolism: 10, 7
- Citric Acid Cycle: 9, 9
- Pyruvate metabolism: 8, 8
- Reactions with no subsystem: 8, 6
- Pentose phosphate pathway: 8, 7
- Cysteine Metabolism: 7, 10
- Alanine and Aspartate Metabolism: 7, 8
- Transport, Outer Membrane: 7, 0
- 4 hydroxyphenylacetate catabolism: 6, 2
- Amino acids and related molecules: 6, 2
- Redox Metabolism: 5, 3
- Sulfur metabolism: 5, 3
- Vitamins and Cofactor Biosynthesis: 4, 3
- Polyprenyl Metabolism: 4, 1
- Anaplerotic Reactions: 4, 5
- TCA cycle: 3, 3
- Methylglyoxal Metabolism: 3, 2
- Fatty Acid Metabolism: 3, 0
- Fatty acid activation: 3, 4
- Galactose metabolism: 3, 1
- Glutamate metabolism: 3, 4
- Glyoxylate Metabolism: 3, 2
- Nitrogen metabolism: 3, 2
- PHAs Metabolism: 2, 0
- Tyrosine metabolism: 2, 1
- Aromatic Compound degradation: 2, 0
- Butanoate metabolism: 2, 2
- Pyrimidine metabolism: 2, 2
- Purine metabolism: 2, 1
- Glycerolipid metabolism: 2, 2
- Folate biosynthesis: 2, 1
- Riboflavin metabolism: 2, 2
- Carbohydrates and related molecules: 2, 0
- Central Metabolism: 2, 4
- Glyoxylate and dicarboxylate metabolism: 2, 1
- Putative Transporters: 2, 1
- Biomass and maintenance functions: 2, 3
- Amino Acid Metabolism: 2, 3
- Gluconeogenesis: 2, 1
- Respiration: 2, 1
- Cofactor Metabolism: 2, 2
- Urea cycle and metabolism of amino groups: 1, 1
- Aminosugars metabolism: 1, 1
- Carbohydrate Metabolism: 1, 1
- Nucleotide Metabolism: 1, 1
- Thiamine metabolism: 1, 1
- Coenzymes and prosthetic groups: 1, 1
- IMP Biosynthesis: 1, 3
- Murein Recycling: 1, 1
- Ubiquinone Biosynthesis: 1, 1
- UTP/CTP de novo Synthesis: 1, 1
- Fatty Acid Degradation: 1, 2
- Glycine, serine and threonine metabolism: 1, 1
- One carbon pool by folate: 1, 1
- Calvin cycle/Pentose phosphate pathway: 1, 0
- Glycine, serine, alanine, and threonine metabolism: 1, 1
- Energy Metabolism: 1, 0
- Channel-type facilitator: 1, 3
- Respiratory chain: 1, 1
- Fructose and mannose metabolism: 1, 1
- 1 2 Propanediol Catabolism: 1, 0
- Wood Ljungadhl Pathway: 1, 0
- Nicotinate and nicotinamide metabolism: 1, 1
- Nitrite metabolism: 1, 1
- CoA Biosynthesis: 1, 1
- Nucleotides: 1, 2
- FUM transport: 1, 2
- Lipopolysaccharide biosynthesis: 1, 1
- Cofactor and Prosthetic Group Metabolism: 1, 2
- Nucleotide interconversion: 1, 0
- Tryptophan metabolism: 1, 1
- Aminosugar metabolism: 1, 1

Biomass reaction Biomass reaction: 0.000215957 10-Formyltetrahydrofolate + 0.497466 L-Alanine + 0.000215957 S-Adenosyl-L-methionine + 0.286451 L-Arginine + 0.233442 L-Asparagine + 0.233442 L-Aspartate + 52.4155 ATP + 0.00504062 Calcium + 0.00504062 Chloride + 0.000557809 Coenzyme A + 9.68419e-05 Co2+ + 0.129292 CTP + 0.000686609 Cu2+ + 0.0886878 L-Cysteine + 0.0253397 DATP + 0.0261638 DCTP + 0.0261638 DGTP + 0.0253397 DTTP + 0.000215957 Flavin adenine dinucleotide oxidized + 0.00650293 Fe2+ + 0.00756142 Fe3+ + 0.254849 L-Glutamine + 0.254849 L-Glutamate + 0.59329 Glycine + 0.208303 GTP + 47.0666 H2O + 0.0917461 L-Histidine + 0.281354 L-Isoleucine + 0.189029 Potassium + 0.436303 L-Leucine + 0.332324 L-Lysine + 0.148832 L-Methionine + 0.00840103 Magnesium + 0.000215957 5,10-Methylenetetrahydrofolate + 0.000669178 Mn2+ + 9.68419e-05 Menaquinol 8 + 0.00177318 Nicotinamide adenine dinucleotide + 0.000432883 Nicotinamide adenine dinucleotide phosphate + 0.179414 L-Phenylalanine + 0.214074 L-Proline + 0.000215957 Pyridoxal 5'-phosphate + 0.000215957 Riboflavin + 0.208977 L-Serine + 0.004201 Sulfate + 0.000215957 5,6,7,8-Tetrahydrofolate + 0.000215957 Thiamine diphosphate + 0.245675 L-Threonine + 0.0550478 L-Tryptophan + 0.133541 L-Tyrosine + 0.0968419 Undecaprenyl-diphospho-N-acetylmuramoyl-(N-acetylglucosamine)-L-ala-D-glu-meso-2,6-diaminopimeloyl-D-ala-D-ala + 0.139553 UTP + 0.409798 L-Valine + 0.000330231 Zinc => 52.2462 ADP + 52.2462 H+ + 52.242 Phosphate + 0.749462 Diphosphate